AGORA2 Escherichia coli KTE66: Lipopolysaccharide biosynthesis
Organism: Escherichia coli KTE66
30 reactions and 30 genes.

reaction | equation | compartment | EC | gene rule | PMID
KDOPSr: 3-deoxy-D-manno-octulosonic-acid 8-phosphate synthease, reversible | D-Arabinose 5-phosphate + H2O + Phosphoenolpyruvate ⇌ 3-Deoxy-D-manno-octulosonate 8-phosphate + phosphate | cytosol | 2.5.1.55 | A1U5_RS15965 | -
KDOPP: 3-deoxy-manno-octulosonate-8-phosphatase | H2O + 3-Deoxy-D-manno-octulosonate 8-phosphate → 3-Deoxy-D-manno-2-octulosonate + phosphate | cytosol | 3.1.3.45 | A1U5_RS04740 | -
KDOCT2: 3-deoxy-manno-octulosonate cytidylyltransferase | CTP + 3-Deoxy-D-manno-2-octulosonate → CMP-3-deoxy-D-manno-octulosonate + Diphosphate | cytosol | 2.7.7.38 | (WP_000011618.1 or A1U5_RS17300) or (WP_000922437.1 or A1U5_RS14925 or A1U5_RS21040) | -
CDOSKT: 3-deoxy-D-manno-octulosonic acid transferase | CMP-3-deoxy-D-manno-octulosonate + KDO-lipid IV(A) ⇌ CMP + H+ + KDO(2)-lipid IV(A) | cytosol | 2.4.99.13 | - | -
EDTXS1: Endotoxin Synthesis (lauroyl transferase) | Dodecanoyl-ACP (n-C12:0ACP) + KDO(2)-lipid IV(A) → acyl carrier protein + KDO(2)-lipid IV(A) with laurate | cytosol | 2.3.1.- | A1U5_RS16675 or A1U5_RS09890 or A1U5_RS12815 | -
EDTXS2: Endotoxin Synthesis (myristoyl transferase) | KDO(2)-lipid IV(A) with laurate + Myristoyl-ACP (n-C14:0ACP) → acyl carrier protein + KDO(2)-lipid (A) | cytosol | 2.3.1.- | - | -
HEPT1: heptosyltransferase I (LPS core synthesis) | ADP-L-glycero-D-manno-heptose + KDO(2)-lipid (A) → ADP + H+ + heptosyl-kdo2-lipidA | cytosol | 2.4.1.- | A1U5_RS02675 | -
HEPT2: heptosyltransferase II (LPS core synthesis) | ADP-L-glycero-D-manno-heptose + heptosyl-kdo2-lipidA → ADP + H+ + heptosyl-heptosyl-kdo2-lipidA | cytosol | 2.4.1.- | A1U5_RS02680 | -
HEPK1: LPS heptose kinase I (LPS core synthesis) | ATP + heptosyl-heptosyl-kdo2-lipidA → ADP + H+ + phospho-heptosyl-heptosyl-kdo2-lipidA | cytosol | 2.7.1.166 | A1U5_RS02640 | -
HEPT3: heptosyltransferase III (LPS core synthesis) | ADP-L-glycero-D-manno-heptose + phospho-heptosyl-heptosyl-kdo2-lipidA → ADP + H+ + heptosyl-phospho-heptosyl-heptosyl-kdo2-lipidA | cytosol | 2.4.1.- | A1U5_RS02630 | -
HEPK2: LPS heptose kinase II (LPS core synthesis) | ATP + heptosyl-phospho-heptosyl-heptosyl-kdo2-lipidA → ADP + H+ + phospho-heptosyl-phospho-heptosyl-heptosyl-kdo2-lipidA | cytosol | 2.7.1.167 | A1U5_RS02655 | -
MOAT3C: 3-deoxy-D-manno-octulosonic acid transferase III (LPS core biosynthesis) | CMP-3-deoxy-D-manno-octulosonate + phospho-heptosyl-phospho-heptosyl-heptosyl-kdo2-lipidA → CMP + H+ + kdo-phospho-heptosyl-phospho-heptosyl-heptosyl-kdo2-lipidA | cytosol | 2.4.99.12 | - | -
RHAT1: rhamnosyltransferase I (LPS core biosynthesis) | dTDP-L-rhamnose + kdo-phospho-heptosyl-phospho-heptosyl-heptosyl-kdo2-lipidA → dTDP + H+ + inner core oligosaccharide lipid A (E coli) | cytosol | 2.4.1.- | - | -
GLCTR1: glucosyltransferase I (LPS core synthesis) | inner core oligosaccharide lipid A (E coli) + UDPglucose → glucosyl-inner core oligosaccharide lipid A + H+ + UDP | cytosol | 2.4.1.- | A1U5_RS02635 | -
GALT1: galactosyltransferase I (LPS core synthesis) | glucosyl-inner core oligosaccharide lipid A + UDPglucose → galactosyl-glucosyl-inner core oligosaccharide lipid A + H+ + UDP | cytosol | 2.4.1.- | - | -
GLCTR2: glucosyltransferase II (LPS core synthesis) | galactosyl-glucosyl-inner core oligosaccharide lipid A + UDPglucose → glucosyl-galactosyl-glucosyl-inner core oligosaccharide lipid A + H+ + UDP | cytosol | 2.4.1.- | - | -
GLCTR3: glucosyltransferase III (LPS core synthesis) | glucosyl-galactosyl-glucosyl-inner core oligosaccharide lipid A + UDPglucose → glucosyl-glucosyl-galactosyl-glucosyl-inner core oligosaccharide lipid A + H+ + UDP | cytosol | 2.4.1.- | A1U5_RS02660 | -
HEPT4: heptosyltransferase IV (LPS core synthesis) | ADP-L-glycero-D-manno-heptose + glucosyl-glucosyl-galactosyl-glucosyl-inner core oligosaccharide lipid A → ADP + core oligosaccharide lipid A + H+ | cytosol | 2.4.1.56 | - | -
MOAT: 3-deoxy-D-manno-octulosonic acid transferase | CMP-3-deoxy-D-manno-octulosonate + 2,3,23-Tetrakis(beta-hydroxymyristoyl)-D-glucosaminyl-1,6-beta-D-glucosamine 1,4-bisphosphate → CMP + H+ + KDO-lipid IV(A) | cytosol | 2.4.99.12 | - | -
S7PIr: sedoheptulose 7-phosphate isomerase (reversible) | Sedoheptulose 7-phosphate ⇌ D-Glycero-D-manno-heptose 7-phosphate | cytosol | 5.3.1.- | - | -
GMHEPK: D-glycero-D-manno-heptose 7-phosphate kinase | ATP + D-Glycero-D-manno-heptose 7-phosphate → ADP + D-Glycero-D-manno-heptose 1,7-bisphosphate + H+ | cytosol | 2.7.1.167, 2.7.7.70 | - | -
GMHEPPA: D-glycero-D-manno-heptose 1,7-bisphosphate phosphatase | D-Glycero-D-manno-heptose 1,7-bisphosphate + H2O → D-Glycero-D-manno-heptose 1-phosphate + phosphate | cytosol | 3.1.3.82, 3.1.3.83 | A1U5_RS20910 or WP_001307855.1 | -
GMHEPAT: D-glycero-D-manno-hepose 1-phosphate adenyltransferase | ATP + D-Glycero-D-manno-heptose 1-phosphate + H+ → ADP-D-glycero-D-manno-heptose + Diphosphate | cytosol | 2.7.1.167, 2.7.7.70 | - | -
AGMHE: ADP-D-glycero-D-manno-heptose epimerase | ADP-D-glycero-D-manno-heptose → ADP-L-glycero-D-manno-heptose | cytosol | 5.1.3.20 | A1U5_RS02685 or WP_001558460.1 | -
TDPDRRr: dTDP-4-dehydrorhamnose reductase, reversible | dTDP-4-dehydro-6-deoxy-L-mannose(2-) + H+ + NADPH ⇌ dTDP-L-rhamnose + NADP+ | cytosol | 1.1.1.133 | A1U5_RS11740 or A1U5_RS11740 | -
UHGADA: UDP-3-O-acetylglucosamine deacetylase | H2O + UDP-3-O-(3-hydroxytetradecanoyl)-N-acetylglucosamine → Acetate + UDP-3-O-(3-hydroxytetradecanoyl)-D-glucosamine | cytosol | 3.5.1.108 | WP_000595482.1 or A1U5_RS21415 | -
U23GAAT: UDP-3-O-(3-hydroxymyristoyl)glucosamine acyltransferase | (R)-3-Hydroxytetradecanoyl-[acyl-carrier protein] + UDP-3-O-(3-hydroxytetradecanoyl)-D-glucosamine → acyl carrier protein + H+ + UDP-2,3-bis(3-hydroxytetradecanoyl)glucosamine | cytosol | 2.3.1.191 | A1U5_RS21020 | -
LPADSS: Lipid A disaccaride synthase | 2,3-Bis(3-hydroxytetradecanoyl)-beta-D-glucosaminyl 1-phosphate + UDP-2,3-bis(3-hydroxytetradecanoyl)glucosamine → H+ + Lipid A Disaccharide + UDP | cytosol | 2.4.1.182 | A1U5_RS21005 or WP_000139676.1 | -
TDSK: Tetraacyldisaccharide 4kinase | ATP + Lipid A Disaccharide → ADP + H+ + 2,3,23-Tetrakis(beta-hydroxymyristoyl)-D-glucosaminyl-1,6-beta-D-glucosamine 1,4-bisphosphate | cytosol | 2.7.1.130 | A1U5_RS17315 or WP_001558912.1 | -
USHD: UDP-sugar hydrolase | H2O + UDP-2,3-bis(3-hydroxytetradecanoyl)glucosamine → 2 H+ + 2,3-Bis(3-hydroxytetradecanoyl)-beta-D-glucosaminyl 1-phosphate + UMP | cytosol | 3.6.1.45 | A1U5_RS19285 | -